Pathway: Lysine biosynthesis - Bacillus cereus G9842
KEGG pathway bcg00300
Organism: Bacillus cereus G9842 (Prokaryotes > Bacteria > Bacilli > Bacillus)
The steps and any description are KEGG's general ones. This genome's genes are matched to them by orthology.
Class: Metabolism > Amino acid metabolism

[Lysine biosynthesis, acetyl-DAP pathway, aspartate => lysine (module M00525, complete in this genome)]
Step 1: L-Aspartate => 4-Phospho-L-aspartate. ATP + L-Aspartate <=> ADP + 4-Phospho-L-aspartate (R00480, EC 2.7.2.4). Catalysed by aspartate kinase: dapG1 (BCG9842_B3521), dapG2 (BCG9842_B1401).
Step 2: 4-Phospho-L-aspartate => L-Aspartate 4-semialdehyde. L-Aspartate 4-semialdehyde + Orthophosphate + NADP+ <=> 4-Phospho-L-aspartate + NADPH + H+ (R02291, EC 1.2.1.11). Catalysed by aspartate-semialdehyde dehydrogenase: asd (BCG9842_B2939), asd2 (BCG9842_B1400).
Step 3: L-Aspartate 4-semialdehyde => (2S,4S)-4-Hydroxy-2,3,4,5-tetrahydrodipicolinate. L-Aspartate 4-semialdehyde + Pyruvate <=> (2S,4S)-4-Hydroxy-2,3,4,5-tetrahydrodipicolinate + H2O (R10147, EC 4.3.3.7). Catalysed by 4-hydroxy-tetrahydrodipicolinate synthase: dapA1 (BCG9842_B2449), dapA2 (BCG9842_B1402).
Step 4: (2S,4S)-4-Hydroxy-2,3,4,5-tetrahydrodipicolinate => 2,3,4,5-Tetrahydrodipicolinate. 2,3,4,5-Tetrahydrodipicolinate + NAD+ + H2O <=> (2S,4S)-4-Hydroxy-2,3,4,5-tetrahydrodipicolinate + NADH + H+ (R04198, EC 1.17.1.8). Catalysed by 4-hydroxy-tetrahydrodipicolinate reductase: dapB (BCG9842_B3757). Alternatively: 2,3,4,5-Tetrahydrodipicolinate + NADP+ + H2O <=> (2S,4S)-4-Hydroxy-2,3,4,5-tetrahydrodipicolinate + NADPH + H+ (R04199, EC 1.17.1.8). Catalysed by 4-hydroxy-tetrahydrodipicolinate reductase: dapB.
Step 5: 2,3,4,5-Tetrahydrodipicolinate => N-Acetyl-L-2-amino-6-oxopimelate. 2,3,4,5-Tetrahydrodipicolinate + Acetyl-CoA + H2O <=> N-Acetyl-L-2-amino-6-oxopimelate + CoA (R04364, EC 2.3.1.89). Catalysed by tetrahydrodipicolinate N-acetyltransferase: BCG9842_B1156.
Step 6: N-Acetyl-L-2-amino-6-oxopimelate => N6-Acetyl-LL-2,6-diaminoheptanedioate. N6-Acetyl-LL-2,6-diaminoheptanedioate + 2-Oxoglutarate <=> N-Acetyl-L-2-amino-6-oxopimelate + L-Glutamate (R04467, EC 2.6.1.-). Catalysed by aminotransferase: BCG9842_B1124.
Step 7: N6-Acetyl-LL-2,6-diaminoheptanedioate <=> LL-2,6-Diaminoheptanedioate. N6-Acetyl-LL-2,6-diaminoheptanedioate + H2O <=> Acetate + LL-2,6-Diaminoheptanedioate (R02733, EC 3.5.1.47). Catalysed by N-acetyldiaminopimelate deacetylase: BCG9842_B1157.
Step 8: LL-2,6-Diaminoheptanedioate <=> meso-2,6-Diaminoheptanedioate (R02735, EC 5.1.1.7). Catalysed by diaminopimelate epimerase: dapF (BCG9842_B0166).
Step 9: meso-2,6-Diaminoheptanedioate => L-Lysine. meso-2,6-Diaminoheptanedioate <=> L-Lysine + CO2 (R00451, EC 4.1.1.20). Catalysed by diaminopimelate decarboxylase: lysA (BCG9842_B3871).

[Lysine biosynthesis, succinyl-DAP pathway, aspartate => lysine (module M00016, partly present)]
Step 1: L-Aspartate => 4-Phospho-L-aspartate. Reaction R00480 (dapG1, dapG2), as in step 1 of module M00525.
Step 2: 4-Phospho-L-aspartate => L-Aspartate 4-semialdehyde. Reaction R02291 (asd, asd2), as in step 2 of module M00525.
Step 3: L-Aspartate 4-semialdehyde => (2S,4S)-4-Hydroxy-2,3,4,5-tetrahydrodipicolinate. Reaction R10147 (dapA1, dapA2), as in step 3 of module M00525.
Step 4: (2S,4S)-4-Hydroxy-2,3,4,5-tetrahydrodipicolinate => 2,3,4,5-Tetrahydrodipicolinate. Reaction R04198 (dapB), as in step 4 of module M00525. Alternatively: Reaction R04199 (dapB), as in step 4 of module M00525.
Step 5: 2,3,4,5-Tetrahydrodipicolinate => N-Succinyl-2-L-amino-6-oxoheptanedioate. Reaction R04365. No gene is listed for this step.
Step 6: N-Succinyl-2-L-amino-6-oxoheptanedioate <=> N-Succinyl-LL-2,6-diaminoheptanedioate. N-Succinyl-LL-2,6-diaminoheptanedioate + 2-Oxoglutarate <=> N-Succinyl-2-L-amino-6-oxoheptanedioate + L-Glutamate (R04475, EC 2.6.1.17). Catalysed by acetylornithine/N-succinyldiaminopimelate aminotransferase: argD (BCG9842_B0997), BCG9842_B2221.
Step 7: N-Succinyl-LL-2,6-diaminoheptanedioate => LL-2,6-Diaminoheptanedioate. N-Succinyl-LL-2,6-diaminoheptanedioate + H2O <=> Succinate + LL-2,6-Diaminoheptanedioate (R02734, EC 3.5.1.18). Catalysed by succinyl-diaminopimelate desuccinylase: BCG9842_B0420.
Step 8: LL-2,6-Diaminoheptanedioate <=> meso-2,6-Diaminoheptanedioate. Reaction R02735 (dapF), as in step 8 of module M00525.
Step 9: meso-2,6-Diaminoheptanedioate => L-Lysine. Reaction R00451 (lysA), as in step 9 of module M00525.

[Further reactions]
2,3,4,5-Tetrahydrodipicolinate <=> LL-2,6-Diaminoheptanedioate. LL-2,6-Diaminoheptanedioate + 2-Oxoglutarate <=> 2,3,4,5-Tetrahydrodipicolinate + L-Glutamate + H2O (R07613, EC 2.6.1.83). Catalysed by LL-diaminopimelate aminotransferase: BCG9842_B2331.
meso-2,6-Diaminoheptanedioate => UDP-N-acetylmuramoyl-L-alanyl-gamma-D-glutamyl-meso-2,6-diaminopimelate. ATP + UDP-N-acetylmuramoyl-L-alanyl-D-glutamate + meso-2,6-Diaminoheptanedioate <=> ADP + Orthophosphate + UDP-N-acetylmuramoyl-L-alanyl-gamma-D-glutamyl-meso-2,6-diaminopimelate (R02788, EC 6.3.2.13). Catalysed by UDP-N-acetylmuramoyl-L-alanyl-D-glutamate--2,6-diaminopimelate ligase: murE (BCG9842_B1226).
UDP-N-acetylmuramoyl-L-alanyl-gamma-D-glutamyl-meso-2,6-diaminopimelate => UDP-N-acetylmuramoyl-L-alanyl-D-glutamyl-6-carboxy-L-lysyl-D-alanyl-D-alanine. ATP + UDP-N-acetylmuramoyl-L-alanyl-gamma-D-glutamyl-meso-2,6-diaminopimelate + D-Alanyl-D-alanine <=> ADP + Orthophosphate + UDP-N-acetylmuramoyl-L-alanyl-D-glutamyl-6-carboxy-L-lysyl-D-alanyl-D-alanine (R04617, EC 6.3.2.10). Catalysed by UDP-N-acetylmuramoyl-tripeptide--D-alanyl-D-alanine ligase: murF (BCG9842_B5064).
L-Homoserine <=> L-Aspartate 4-semialdehyde. L-Homoserine + NAD+ <=> L-Aspartate 4-semialdehyde + NADH + H+ (R01773, EC 1.1.1.3). Catalysed by homoserine dehydrogenase: BCG9842_B2743, hom1 (BCG9842_B3357), hom2 (BCG9842_B5424).
L-Homoserine <=> L-Aspartate 4-semialdehyde. L-Homoserine + NADP+ <=> L-Aspartate 4-semialdehyde + NADPH + H+ (R01775, EC 1.1.1.3). Catalysed by homoserine dehydrogenase: BCG9842_B2743, hom1, hom2.

[Modules complete in this genome]
Lysine biosynthesis, DAP aminotransferase pathway, aspartate => lysine (M00527)
Lysine biosynthesis, acetyl-DAP pathway, aspartate => lysine (M00525)
